AGORA2 Bacillus nov ERR2221302: Inositol phosphate metabolism
Organism: Bacillus nov ERR2221302
3 reactions and 1 gene.

1. Myo-Inositol 1-Phosphatase, EC 3.1.3.25
   H2O + 1D-myo-inositol 1-phosphate(2-) => myo-inositol + phosphate  (cytosol)
   Genes: ERR2221302.contigs.RAST.CDS.5449

2. Myo-Inositol 3-Phosphatase, EC 3.1.3.25
   H2O + 1D-myo-inositol 3-phosphate(2-) => myo-inositol + phosphate  (cytosol)
   Genes: ERR2221302.contigs.RAST.CDS.5449

3. Myo-Inositol 4-Phosphatase, EC 3.1.3.25
   H2O + 1D-myo-inositol 4-phosphate(2-) => myo-inositol + phosphate  (cytosol)
   Genes: ERR2221302.contigs.RAST.CDS.5449